Sulfur metabolism in Staphylococcus aureus subsp. aureus str. Newman
Subsystem of 426430.24 (emmamglass/PATHGENN), a genome-scale metabolic model of Staphylococcus aureus subsp. aureus str. Newman. It holds 6 reactions and 10 genes.
The model file names no subsystems; reactions are grouped by the subsystem or pathway that their identifiers have in BiGG, VMH, KEGG or MetaCyc, so a group may be only a fragment of its pathway.
The model names genes by KEGG entries, such as sah:SaurJH1_0747. These are probably homologs, not this organism's own genes.

- Decylubiquinone + 2 H2S2O3 <=> Decylubiquinol + Tetrathionate in the cytosol. thiosulfate:6-decylubiquinone oxidoreductase (EC 1.8.5.2), encoded by sah:SaurJH1_0747 or clg:Calag_1231.
- H2O + Homocysteine => NH3 + H+ + 2-Oxobutyrate + H2S in the cytosol. L-Homocysteine Hydrogen-Sulfide-Lyase (Deaminating; 2-Oxobutanoate-Forming) (EC 4.4.1.2), encoded by sac:SACOL0503.
- 2 Cytochrome c3+ + H2S <=> H+ + S + 2 Cytochrome c2+ in the cytosol. hydrogen-sulfide:flavocytochrome c oxidoreductase (EC 1.8.2.3), encoded by hag:BB497_07105.
- 5 H2O + 8 Cytochrome c3+ + H2S2O3 <=> 2 Sulfate + 11 H+ + 8 Cytochrome c2+ in the cytosol. rxn40040_c, no gene assigned.
- Alkanesulfonate + O2 + FMNH2 <=> H2O + FMN + Sulfite + RCHO in the cytosol. alkanesulfonate, reduced-FMN:oxygen oxidoreductase (EC 1.14.14.5), encoded by vne:CFK40_00455 or sam:MW0316 or pam:PANA_1376 or ava:Ava_2443.
- H2O + 3-phosphoadenylylsulfate => Phosphate + APS in the cytosol. 3'-Phospho-5'-Adenylyl Sulfate 3'-Phosphohydrolase (EC 3.1.3.7), encoded by sam:MW1647 or aae:aq_1630.